SRR9274917.asm1 (Gibbons-Lab/2021_microbiome_course_data): Energy Production and Conversion
Organism: an organism or community that the file does not name
3 reactions and 1 gene.
The model file names no subsystems; reactions are grouped by the subsystem or pathway that their identifiers have in BiGG, VMH, KEGG or MetaCyc, so a group may be only a fragment of its pathway.

1. FADH2 dehydrogenase (menaquinone 7 as acceptor)
   Flavin adenine dinucleotide reduced + Menaquinone 7 -> Flavin adenine dinucleotide oxidized + Menaquinol 7  (cytosol)

2. Glyceraldehyde-3-phosphate dehydrogenase
   Glyceraldehyde 3-phosphate + Nicotinamide adenine dinucleotide + Phosphate -> 3-Phospho-D-glyceroyl phosphate + Nicotinamide adenine dinucleotide - reduced + H+  (cytosol)
   Genes: k141_58_55

3. D-ribulokinase (reversible)
   ATP + D-Ribulose -> ADP + D-Ribulose 5-phosphate + H+  (cytosol)